AGORA2 Escherichia coli KTE101: Fructose and mannose metabolism
Organism: Escherichia coli KTE101
28 reactions and 48 genes.

reaction | equation | compartment | EC | gene rule | PMID
AMPGPH: alpha-D-mannosyl-3-phosphoglycerate phosphohydrolase | 2-(alpha-D-Mannosyl)-3-phosphoglycerate + H2O ⇌ H+ + 2(alpha-D-Mannosyl)-D-glycerate + phosphate | cytosol | - | WP_000213425.1 | -
ETLPT: ATP:erythritol 4-phosphotransferase | ATP + Erythritol ⇌ ADP + D-Erythritol 4-phosphate | cytosol | - | A1WM_RS09125 or WP_000136788.1 | -
FBP26: Fructose-2, 6-Bisphosphate 2-Phosphatase | beta-D-fructofuranose 2,6-bisphosphate(4-) + H2O → D-Fructose 6-phosphate + phosphate | cytosol | 3.1.3.46 | A1WM_RS04615 | -
ADP1P: ADP:D-fructose-6-phosphate 1-phosphotransferase | ADP + D-Fructose 6-phosphate ⇌ AMP + D-Fructose 1,6-bisphosphate + H+ | cytosol | - | A1WM_RS09965 or WP_001300603.1 or WP_000160872.1 | -
M1PD: mannitol-1-phosphate 5-dehydrogenase | D-Mannitol 1-phosphate + NAD+ ⇌ D-Fructose 6-phosphate + H+ + NADH | cytosol | 1.1.1.17 | (WP_000645430.1 or A1WM_RS10835) or (WP_000645430.1 or A1WM_RS10835) | -
MAN6PI: Mannose-6-Phosphate Isomerase | D-Mannose 6-phosphate ⇌ D-Fructose 6-phosphate | cytosol | 5.3.1.8 | WP_001594126.1 or A1WM_RS18615 or A1WM_RS20835 | -
SBTPD: sorbitol-6-phosphate dehydrogenase | NAD+ + D-Sorbitol 6-phosphate ⇌ D-Fructose 6-phosphate + H+ + NADH | cytosol | 1.1.1.140 | A1WM_RS15290 or A1WM_RS15290 | -
FCI: L-fucose isomerase | L-fucose ⇌ L-fuculose | cytosol | 5.3.1.25 | A1WM_RS14835 or WP_000724150.1 | -
FCLK: L-fuculokinase | ATP + L-fuculose → ADP + L-Fuculose 1-phosphate + H+ | cytosol | 2.7.1.51 | WP_001498526.1 or A1WM_RS14830 | -
FCLPA: L-fuculose 1-phosphate aldolase | L-Fuculose 1-phosphate ⇌ Dihydroxyacetone phosphate + (S)-lactaldehyde | cytosol | 4.1.2.17 | A1WM_RS14845 or A1WM_RS13105 | -
FBA2: D-Fructose 1-Phosphate D-Glyceraldehyde-3-Phosphate-Lyase | D-Fructose 1-phosphate ⇌ Dihydroxyacetone phosphate + D-Glyceraldehyde | cytosol | 4.1.2.13 | (A1WM_RS0123400 or A1WM_RS14195) or WP_000440775.1 | -
RMPA: Rhamnulose-1-phosphate aldolase | L-Rhamnulose 1-phosphate ⇌ Dihydroxyacetone phosphate + (S)-lactaldehyde | cytosol | 4.1.2.19 | A1WM_RS09240 or WP_001179764.1 | -
TRIOK: Triokinase | ATP + D-Glyceraldehyde → ADP + Glyceraldehyde 3-phosphate + H+ | cytosol | 2.7.1.28 | A1WM_RS04475 or WP_001299416.1 or WP_001299453.1 | -
FK: Fucokinase | ATP + L-fucose → ADP + L-Fucose 1-phosphate + H+ | cytosol | 2.7.1.52 | WP_000091263.1 or A1WM_RS18055 | -
HEX4: Hexokinase (D-Mannose:ATP) | ATP + D-Mannose → ADP + H+ + D-Mannose 6-phosphate | cytosol | 2.7.1.1, 2.7.1.7 | - | -
PMANM: Phosphomannomutase | D-Mannose 1-phosphate ⇌ D-Mannose 6-phosphate | cytosol | 5.4.2.8 | A1WM_RS18620 | -
MAN1PT2: Mannose-1-Phosphate Guanylyltransferase (GDP) | GDP + H+ + D-Mannose 1-phosphate → GDP-alpha-D-mannose(2-) + phosphate | cytosol | 2.7.7.22 | A1WM_RS18615 or A1WM_RS18615 | -
GMAND: GDP-D-Mannose Dehydratase | GDP-alpha-D-mannose(2-) → GDP-4-dehydro-6-deoxy-alpha-D-mannose(2-) + H2O | cytosol | 4.2.1.47 | WP_000048190.1 or A1WM_RS18595 | -
GFUCS: GDP-L-Fucose Synthase | GDP-4-dehydro-6-deoxy-alpha-D-mannose(2-) + H+ + NADPH → GDP-L-fucose(2-) + NADP+ | cytosol | 1.1.1.271 | A1WM_RS18600 | -
MANA4: Alpha-galactosidase (EC 3.2.1.22) | H2O + mannotriose (beta-1,4) ⇌ D-Galactose + Melibiose | cytosol | 3.2.1.22 | A1WM_RS08140 | -
MNLP: mannitol 1 phosphatase | H2O + D-Mannitol 1-phosphate → D-Mannitol + phosphate | cytosol | - | A1WM_RS02165 | -
RMI: L-rhamnose isomerase | L-Rhamnose ⇌ L-Rhamnulose | cytosol | 5.3.1.14 | (A1WM_RS09235 or WP_001358476.1) or (A1WM_RS09235 or WP_001358476.1) | -
RMK: rhamnulokinase | ATP + L-Rhamnulose → ADP + H+ + L-Rhamnulose 1-phosphate | cytosol | 2.7.1.5 | A1WM_RS09230 or WP_000144050.1 | -
SCALDOR: salicylaldehyde:NAD+ oxidoreductase | H2O + NAD+ + Salicylaldehyde ⇌ 2 H+ + NADH + Salicylic acid, o-Hydroxybenzoic acid | cytosol | - | A1WM_RS11695 or WP_000799956.1 or WP_001289165.1 | -
SRBL1PR: L-sorbose 1-phosphate reductase | NADPH + L-Sorbose 1-phosphate ⇌ NADP+ + D-Sorbitol 6-phosphate | cytosol | 1.1.1.- | WP_000853221.1 | -
XYLI2: xylose isomerase | D-glucose ⇌ D-Fructose | cytosol | 5.3.1.5 | (WP_001149592.1 or A1WM_RS11030) or (WP_000790009.1 or A1WM_RS08605) | -
HEX7: Hexokinase (D-Fructose:ATP) | ATP + D-Fructose → ADP + D-Fructose 6-phosphate + H+ | cytosol | 2.7.1.1, 2.7.1.4 | - | -
KHK: Ketohexokinase | ATP + D-Fructose → ADP + D-Fructose 1-phosphate + H+ | cytosol | 2.7.1.3 | A1WM_RS08870 | -

Genes: A1WM_RS09965, WP_001300603.1, WP_000160872.1, WP_000213425.1, A1WM_RS09125, WP_000136788.1, A1WM_RS0123400, A1WM_RS14195, WP_000440775.1, A1WM_RS04615, A1WM_RS14835, WP_000724150.1, WP_001498526.1, A1WM_RS14830, A1WM_RS14845, A1WM_RS13105, WP_000091263.1, A1WM_RS18055, A1WM_RS18600, WP_000048190.1, A1WM_RS18595, A1WM_RS08870, WP_000645430.1, A1WM_RS10835, A1WM_RS18615, WP_001594126.1, A1WM_RS20835, A1WM_RS08140, A1WM_RS02165, A1WM_RS18620, A1WM_RS09235, WP_001358476.1, A1WM_RS09230, WP_000144050.1, A1WM_RS09240, WP_001179764.1, A1WM_RS15290, A1WM_RS11695, WP_000799956.1, WP_001289165.1, WP_000853221.1, A1WM_RS04475, WP_001299416.1, WP_001299453.1, WP_001149592.1, A1WM_RS11030, WP_000790009.1, A1WM_RS08605